One subsystem of EMBL GEMs Virgibacillus massiliensis Vm 5, a genome-scale metabolic model of Virgibacillus massiliensis Vm 5: 4 reactions and 6 genes.
The model file names no subsystems; reactions are grouped by the subsystem or pathway that their identifiers have in BiGG, VMH, KEGG or MetaCyc, so a group may be only a fragment of its pathway.

1. Hydroxyacylglutathione hydrolase, EC 3.1.2.6
   H2O + (R)-S-Lactoylglutathione → Reduced glutathione + H+ + D-Lactate  (cytosol)
   Genes: WP_038241640.1 or WP_038243761.1

2. Methylglyoxal synthase, EC 4.2.3.3
   Dihydroxyacetone phosphate → Methylglyoxal + Phosphate  (cytosol)
   Genes: WP_038243947.1 or WP_038246468.1 (can also be spontaneous)

3. Aldose reductase (methylglyoxal), EC 1.1.1.-
   H+ + Methylglyoxal + Nicotinamide adenine dinucleotide phosphate - reduced → Acetol + Nicotinamide adenine dinucleotide phosphate  (cytosol)
   Genes: WP_021288708.1

4. D-Lactaldehyde:NAD+ 1-oxidoreductase, EC 1.1.1.79
   H+ + Methylglyoxal + Nicotinamide adenine dinucleotide - reduced → D-Lactaldehyde + Nicotinamide adenine dinucleotide  (cytosol)
   Genes: WP_021289387.1

Subsystem: Methylglyoxal Metabolism